A KEGG organism pathway
Organism: Battus philenor (pipe-vine swallowtail) (Eukaryotes > Animals > Insects > Lepidoptera) (part 9 of 9)
Projected from a reference pathway through KEGG orthologs, so not all of it need apply to this organism.

Further reactions:
  Protein N6,N6-dimethyl-L-lysine <=> Protein N6,N6,N6-trimethyl-L-lysine. S-Adenosyl-L-methionine + Protein N6,N6-dimethyl-L-lysine <=> S-Adenosyl-L-homocysteine + Protein N6,N6,N6-trimethyl-L-lysine (R04867, EC 2.1.1.354, 2.1.1.355, 2.1.1.356, 2.1.1.359, 2.1.1.360, 2.1.1.366). Catalysed by [histone H3]-lysine4 N-trimethyltransferase ASH1L: ash1; [histone H3]-lysine4 N-trimethyltransferase MLL1: trx; [histone H3]-lysine4 N-trimethyltransferase MLL3: 137931574; [histone H3]-lysine4 N-trimethyltransferase MLL5: upSET; [histone H3]-lysine9 N-trimethyltransferase SUV39H: Eif2g; [histone H3]-lysine9 N-trimethyltransferase EHMT: G9a; [histone H3]-N6,N6-dimethyl-lysine9 N-methyltransferase: egg (137922750); [histone H3]-lysine4 N-trimethyltransferase SETD1: Set1; [histone H3]-lysine36 N-trimethyltransferase: Set2; [histone H3]-lysine4/36 N-trimethyltransferase SMYD: Smyd3; [histone H3]-lysine79 N-trimethyltransferase: gpp; [histone H3]-lysine27 N-trimethyltransferase EZH2: E(z); [histone H3]-lysine36 N-dimethyltransferase NSD1: 137925871.
  Glutaminyl-tRNA <=> L-Glutamyl-tRNA(Gln). Glutaminyl-tRNA + L-Glutamate + Orthophosphate + ADP <=> L-Glutamyl-tRNA(Gln) + L-Glutamine + ATP + H2O (R03905, EC 6.3.5.7). Catalysed by aspartyl-tRNA(Asn)/glutamyl-tRNA(Gln) amidotransferase subunit A: GatA (137926021); aspartyl-tRNA(Asn)/glutamyl-tRNA(Gln) amidotransferase subunit B: GatB (137921374); aspartyl-tRNA(Asn)/glutamyl-tRNA(Gln) amidotransferase subunit C: GatC (137931988).
  3-Hydroxyisovaleryl-CoA <=> 3-Methylcrotonyl-CoA. 3-Hydroxyisovaleryl-CoA <=> 3-Methylcrotonyl-CoA + H2O (R04137, EC 4.2.1.17). Catalysed by enoyl-CoA hydratase: Echs1; enoyl-CoA hydratase / long-chain 3-hydroxyacyl-CoA dehydrogenase: Mtpalpha.
  2-Acyl-1-alkyl-sn-glycero-3-phosphate <=> 1-Alkyl-2-acylglycerol. 2-Acyl-1-alkyl-sn-glycero-3-phosphate + H2O <=> 1-Alkyl-2-acylglycerol + Orthophosphate (R04162, EC 3.1.3.4). Catalysed by phospholipid phosphatase: 137921353, 137921493, 137921497, 137921533, 137921569, 137921585.
  Globoside <=> alpha-D-Galactosyl-(1->4)-beta-D-galactosyl-(1->4)-beta-D-glucosyl-(1<->1)-ceramide. alpha-D-Galactosyl-(1->4)-beta-D-galactosyl-(1->4)-beta-D-glucosyl-(1<->1)-ceramide + N-Acetyl-D-galactosamine <=> Globoside + H2O (R04184, EC 3.2.1.52). Catalysed by hexosaminidase: Hexo2, 137921803, Hexo1.
  (2S,3S)-3-Hydroxy-2-methylbutanoyl-CoA <=> 2-Methylacetoacetyl-CoA. (2S,3S)-3-Hydroxy-2-methylbutanoyl-CoA + NAD+ <=> 2-Methylacetoacetyl-CoA + NADH + H+ (R04203, EC 1.1.1.178, 1.1.1.35). Catalysed by 3-hydroxyacyl-CoA dehydrogenase: 137918606; 3-hydroxyacyl-CoA dehydrogenase / 3-hydroxy-2-methylbutyryl-CoA dehydrogenase: scu (137918862), 137920201.
  (2S,3S)-3-Hydroxy-2-methylbutanoyl-CoA <=> 2-Methylbut-2-enoyl-CoA. (2S,3S)-3-Hydroxy-2-methylbutanoyl-CoA <=> 2-Methylbut-2-enoyl-CoA + H2O (R04204, EC 4.2.1.17). Catalysed by enoyl-CoA hydratase: Echs1; enoyl-CoA hydratase / long-chain 3-hydroxyacyl-CoA dehydrogenase: Mtpalpha.
  2-Methylbut-2-enoyl-CoA <=> (S)-2-Methylbutanoyl-CoA. (S)-2-Methylbutanoyl-CoA + Acceptor <=> 2-Methylbut-2-enoyl-CoA + Reduced acceptor (R03172, EC 1.3.8.1, 1.3.8.5, 1.3.8.7). Catalysed by butyryl-CoA dehydrogenase: Arc42; acyl-CoA dehydrogenase: Mcad; short-chain 2-methylacyl-CoA dehydrogenase: Acade.
  2-Aminoethylphosphonate <=> CMP-2-aminoethylphosphonate. CTP + 2-Aminoethylphosphonate <=> Diphosphate + CMP-2-aminoethylphosphonate (R04247, EC 2.7.7.14). Catalysed by ethanolamine-phosphate cytidylyltransferase: Pect.
  CMP-2-aminoethylphosphonate <=> Diacylglyceryl-2-aminoethylphosphonate. CMP-2-aminoethylphosphonate + 1,2-Diacyl-sn-glycerol <=> CMP + Diacylglyceryl-2-aminoethylphosphonate (R04920, EC 2.7.8.1). Catalysed by ethanolaminephosphotransferase: 137925527, 137925587, 137932719; choline/ethanolamine phosphotransferase: bbc.
  O-1-Alk-1-enyl-2-acyl-sn-glycero-3-phosphoethanolamine <=> 1-Alkyl-2-acylglycerophosphoethanolamine. 1-Alkyl-2-acylglycerophosphoethanolamine + 2 Ferrocytochrome b5 + Oxygen + 2 H+ <=> O-1-Alk-1-enyl-2-acyl-sn-glycero-3-phosphoethanolamine + 2 Ferricytochrome b5 + 2 H2O (R04571, EC 1.14.19.77). Catalysed by plasmanylethanolamine desaturase: Kua (137922092).
  O-1-Alk-1-enyl-2-acyl-sn-glycero-3-phosphoethanolamine <=> 1-Alkenyl-2-acylglycerol. O-1-Alk-1-enyl-2-acyl-sn-glycero-3-phosphoethanolamine + CMP <=> 1-Alkenyl-2-acylglycerol + CDP-ethanolamine (R07384, EC 2.7.8.1). Catalysed by ethanolaminephosphotransferase: 137925527, 137925587, 137932719; choline/ethanolamine phosphotransferase: bbc.
  O-1-Alk-1-enyl-2-acyl-sn-glycero-3-phosphoethanolamine <=> 2-Acyl-1-(1-alkenyl)-sn-glycero-3-phosphate. O-1-Alk-1-enyl-2-acyl-sn-glycero-3-phosphoethanolamine + H2O <=> 2-Acyl-1-(1-alkenyl)-sn-glycero-3-phosphate + Ethanolamine (R07385, EC 3.1.4.4). Catalysed by phospholipase D1/2: Pld; phospholipase D3/4: 137933679.
  Phosphatidylinositol-3,4,5-trisphosphate <=> 1-Phosphatidyl-D-myo-inositol 4,5-bisphosphate. Phosphatidylinositol-3,4,5-trisphosphate + H2O <=> 1-Phosphatidyl-D-myo-inositol 4,5-bisphosphate + Orthophosphate (R04513, EC 3.1.3.67). Catalysed by phosphatidylinositol-3,4,5-trisphosphate 3-phosphatase and dual-specificity protein phosphatase PTEN: Pten.
  Phosphatidylinositol-3,4,5-trisphosphate <=> 1-Phosphatidyl-D-myo-inositol 4,5-bisphosphate. ATP + 1-Phosphatidyl-D-myo-inositol 4,5-bisphosphate <=> ADP + Phosphatidylinositol-3,4,5-trisphosphate (R04545, EC 2.7.1.153). Catalysed by phosphatidylinositol-4,5-bisphosphate 3-kinase catalytic subunit alpha/beta/delta: Pi3K92E (137930672).
  D-Galactosyl-N-acetyl-D-galactosaminyl-(N-acetylneuraminyl)-D-galactosyl-D-glucosylceramide <=> N-Acetyl-D-galactosaminyl-(N-acetylneuraminyl)-D-galactosyl-D-glucosylceramide. D-Galactosyl-N-acetyl-D-galactosaminyl-(N-acetylneuraminyl)-D-galactosyl-D-glucosylceramide + H2O <=> N-Acetyl-D-galactosaminyl-(N-acetylneuraminyl)-D-galactosyl-D-glucosylceramide + D-Galactose (R04633, EC 3.2.1.23). Catalysed by beta-galactosidase: 137930669.
  N-Acetyl-D-galactosaminyl-(N-acetylneuraminyl)-D-galactosyl-D-glucosylceramide <=> GM3. N-Acetyl-D-galactosaminyl-(N-acetylneuraminyl)-D-galactosyl-D-glucosylceramide + H2O <=> GM3 + N-Acetyl-D-galactosamine (R04586, EC 3.2.1.52). Catalysed by hexosaminidase: Hexo2, 137921803, Hexo1.
  5-Hydroxyindoleacetaldehyde <=> 5-Hydroxyindoleacetate. 5-Hydroxyindoleacetaldehyde + NAD+ + H2O <=> 5-Hydroxyindoleacetate + H+ + NADH (R04903, EC 1.2.1.3). Catalysed by aldehyde dehydrogenase (NAD+): Aldh-III, Aldh, 137931888, 137932625, 137933039; aldehyde dehydrogenase family 7 member A1: Aldh7A1.
  5-Hydroxykynurenamine <=> 4,6-Dihydroxyquinoline. 5-Hydroxykynurenamine + H2O + Oxygen <=> 4,6-Dihydroxyquinoline + Ammonia + Hydrogen peroxide + H2O (R04908, EC 1.4.3.4). Catalysed by monoamine oxidase: shps.
  5-Hydroxykynurenamine <=> 5-Hydroxykynurenine. 5-Hydroxykynurenamine + CO2 <=> 5-Hydroxykynurenine (R04909, EC 4.1.1.28). Catalysed by aromatic-L-amino-acid/L-tryptophan decarboxylase: 137922049, amd.
  Se-Methyl-L-selenocysteine <=> Methaneselenol. Se-Methyl-L-selenocysteine + H2O <=> Pyruvate + Ammonia + Methaneselenol (R09366, EC 4.4.1.1, 4.4.1.13). Catalysed by kynurenine---oxoglutarate transaminase / cysteine-S-conjugate beta-lyase / glutamine---phenylpyruvate transaminase: Kyat; cystathionine gamma-lyase: Cth.
  L-Selenocystathionine <=> Selenohomocysteine. L-Selenocystathionine + H2O <=> Selenohomocysteine + Ammonia + Pyruvate (R04941, EC 4.4.1.13). Catalysed by kynurenine---oxoglutarate transaminase / cysteine-S-conjugate beta-lyase / glutamine---phenylpyruvate transaminase: Kyat.
  L-Selenomethionine <=> Methaneselenol. L-Selenomethionine + H2O <=> Methaneselenol + Ammonia + 2-Oxobutanoate (R04770, EC 4.4.1.1). Catalysed by cystathionine gamma-lyase: Cth.
  L-Selenomethionine <=> Selenomethionyl-tRNA(Met). ATP + L-Selenomethionine + tRNA(Met) <=> AMP + Diphosphate + Selenomethionyl-tRNA(Met) (R04773, EC 6.1.1.10). Catalysed by methionyl-tRNA synthetase: MetRS (137922657), MetRS-m (137925949).
  D-Urobilinogen <=> Bilirubin beta-diglucuronide. Bilirubin beta-diglucuronide + 2 H2O + 3 Reduced acceptor <=> D-Urobilinogen + 2 D-Glucuronate + 3 Acceptor (R04979, EC 3.2.1.31). Catalysed by beta-glucuronidase: 137933121.
  GA1 <=> GA2. GA1 + H2O <=> GA2 + D-Galactose (R05112, EC 3.2.1.23). Catalysed by beta-galactosidase: 137930669.
  GA2 <=> Lactosylceramide. GA2 + H2O <=> Lactosylceramide + N-Acetyl-D-galactosamine (R03492, EC 3.2.1.52). Catalysed by hexosaminidase: Hexo2, 137921803, Hexo1.
  trans-3-Chloroacrylic acid <=> trans-3-Chloroallyl aldehyde. trans-3-Chloroallyl aldehyde + H2O <=> trans-3-Chloroacrylic acid + 2 H+ (R05237, EC 1.2.1.3). Catalysed by aldehyde dehydrogenase (NAD+): Aldh-III, Aldh, 137931888, 137932625, 137933039.
  trans-3-Chloroallyl aldehyde <=> trans-3-Chloro-2-propene-1-ol. trans-3-Chloro-2-propene-1-ol + NAD+ <=> trans-3-Chloroallyl aldehyde + NADH + H+ (R05233, EC 1.1.1.1). Catalysed by S-(hydroxymethyl)glutathione dehydrogenase / alcohol dehydrogenase: Fdh.
  cis-3-Chloroacrylic acid <=> cis-3-Chloroallyl aldehyde. cis-3-Chloroallyl aldehyde + H2O <=> cis-3-Chloroacrylic acid + 2 H+ (R05238, EC 1.2.1.3). Catalysed by aldehyde dehydrogenase (NAD+): Aldh-III, Aldh, 137931888, 137932625, 137933039.
  cis-3-Chloroallyl aldehyde <=> cis-3-Chloro-2-propene-1-ol. cis-3-Chloro-2-propene-1-ol + NAD+ <=> cis-3-Chloroallyl aldehyde + NADH + H+ (R05234, EC 1.1.1.1). Catalysed by S-(hydroxymethyl)glutathione dehydrogenase / alcohol dehydrogenase: Fdh.
  Chloroacetic acid <=> Chloroacetaldehyde. Chloroacetaldehyde + NAD+ + H2O <=> Chloroacetic acid + NADH + H+ (R05286, EC 1.2.1.3). Catalysed by aldehyde dehydrogenase (NAD+): Aldh-III, Aldh, 137931888, 137932625, 137933039.
  Reduced riboflavin <=> Riboflavin. Reduced riboflavin + NADP+ <=> Riboflavin + NADPH + H+ (R05707, EC 1.5.1.30). Catalysed by biliverdin reductase / flavin reductase: 137919782.
  1-Phosphatidyl-1D-myo-inositol 3,5-bisphosphate <=> 1-Phosphatidyl-1D-myo-inositol 3-phosphate. ATP + 1-Phosphatidyl-1D-myo-inositol 3-phosphate <=> ADP + 1-Phosphatidyl-1D-myo-inositol 3,5-bisphosphate (R05802, EC 2.7.1.150). Catalysed by 1-phosphatidylinositol-3-phosphate 5-kinase: fab1 (137919540).
  Forssman antigen <=> Globoside. H2O + Forssman antigen <=> N-Acetyl-D-galactosamine + Globoside (R05966, EC 3.2.1.49). Catalysed by alpha-N-acetylgalactosaminidase: 137923865.
  L-Allothreonine <=> Glycine. L-Allothreonine <=> Glycine + Acetaldehyde (R06171, EC 4.1.2.48). Catalysed by threonine aldolase: 137932127.
  D-Arabitol <=> D-Xylulose. D-Arabitol + NADP+ <=> D-Xylulose + NADPH + H+ (R07143, EC 1.1.1.287). Catalysed by D-arabinitol dehydrogenase (NADP+): 137922715.
  D-Arabitol <=> D-Ribulose. D-Arabitol + NADP+ <=> D-Ribulose + NADPH + H+ (R07144, EC 1.1.1.287). Catalysed by D-arabinitol dehydrogenase (NADP+): 137922715.
  1-(1-Alkenyl)-sn-glycero-3-phosphoethanolamine <=> O-1-Alk-1-enyl-2-acyl-sn-glycero-3-phosphoethanolamine. O-1-Alk-1-enyl-2-acyl-sn-glycero-3-phosphoethanolamine + H2O <=> 1-(1-Alkenyl)-sn-glycero-3-phosphoethanolamine + Carboxylate (R07379, EC 3.1.1.4). Catalysed by secretory phospholipase A2: GXIVsPLA2, 137924387, 137926134, 137926274, 137927135; phospholipase B1, membrane-associated: 137931858; calcium-independent phospholipase A2: iPLA2-VIA.
  9-cis-Retinol <=> 9-cis-Retinal. 9-cis-Retinol + NADP+ <=> 9-cis-Retinal + NADPH + H+ (R08383, EC 1.1.1.-). Catalysed by dehydrogenase/reductase SDR family member 4: Dhrs4; retinol dehydrogenase 12: 137925673, 137929527, 137929540, 137929560.
  N-Acetyl-D-galactosamine <=> N-Acetyl-alpha-D-galactosamine 1-phosphate. N-Acetyl-D-galactosamine + ATP <=> N-Acetyl-alpha-D-galactosamine 1-phosphate + ADP (R08967, EC 2.7.1.157). Catalysed by N-acetylgalactosamine kinase: Galk (137926503).
  Prostaglandin F2alpha <=> Prostaglandin H2. Thioredoxin + Prostaglandin H2 <=> Thioredoxin disulfide + Prostaglandin F2alpha (R09506, EC 1.11.1.20). Catalysed by prostamide/prostaglandin F2alpha synthase: 137924978.
  FADH2 <=> FAD. FAD + NADPH + H+ <=> FADH2 + NADP+ (R09520, EC 1.5.1.30). Catalysed by biliverdin reductase / flavin reductase: 137919782.
  Phosphatidylinositol-3,4,5-trisphosphate <=> 1-Phosphatidyl-1D-myo-inositol 3,4-bisphosphate. Phosphatidylinositol-3,4,5-trisphosphate + H2O <=> 1-Phosphatidyl-1D-myo-inositol 3,4-bisphosphate + Orthophosphate (R09827, EC 3.1.3.36). Catalysed by inositol polyphosphate 5-phosphatase INPP5B/F: Ocrl; inositol polyphosphate 5-phosphatase INPP5E: INPP5E; synaptojanin: Synj.
  Leukotriene C4 <=> Leukotriene D4. Leukotriene C4 + H2O <=> Leukotriene D4 + L-Glutamate (R09875, EC 3.4.19.14). Catalysed by gamma-glutamyltranspeptidase / glutathione hydrolase / leukotriene-C4 hydrolase: 137933149, 137933230, 137933299.
  1D-chiro-Inositol <=> 1-Keto-D-chiro-inositol. 1D-chiro-Inositol + NAD+ <=> 1-Keto-D-chiro-inositol + NADH + H+ (R09951, EC 1.1.1.369). Catalysed by myo-inositol 2-dehydrogenase / D-chiro-inositol 1-dehydrogenase: 137928757, 137928897.
  2,3-Epoxymenaquinone <=> Menaquinol. 2,3-Epoxymenaquinone + Gla protein + H2O <=> Menaquinol + Gla protein precursor + CO2 + Oxygen (R09991, EC 4.1.1.90). Catalysed by vitamin K-dependent gamma-carboxylase: GC.
  2,3-Epoxymenaquinone <=> Menaquinone. 2,3-Epoxymenaquinone + Dithiothreitol <=> Menaquinone + Oxidized dithiothreitol + H2O (R09992, EC 1.17.4.4). Catalysed by vitamin-K-epoxide reductase (warfarin-sensitive): Vkor.
  Very-long-chain (3R)-3-hydroxyacyl-CoA <=> Very-long-chain 3-oxoacyl-CoA. Very-long-chain (3R)-3-hydroxyacyl-CoA + NADP+ <=> Very-long-chain 3-oxoacyl-CoA + NADPH + H+ (R10826, EC 1.1.1.330). Catalysed by 17beta-estradiol 17-dehydrogenase / very-long-chain 3-oxoacyl-CoA reductase: spidey.
  Very-long-chain (3R)-3-hydroxyacyl-CoA <=> Very-long-chain trans-2,3-dehydroacyl-CoA. Very-long-chain (3R)-3-hydroxyacyl-CoA <=> Very-long-chain trans-2,3-dehydroacyl-CoA + H2O (R10827, EC 4.2.1.134). Catalysed by very-long-chain (3R)-3-hydroxyacyl-CoA dehydratase: Hacd2 (137923236), Hacd1 (137929658).
  1-Phosphatidyl-1D-myo-inositol 3,5-bisphosphate <=> 1-Phosphatidyl-1D-myo-inositol 5-phosphate. 1-Phosphatidyl-1D-myo-inositol 3,5-bisphosphate + H2O <=> 1-Phosphatidyl-1D-myo-inositol 5-phosphate + Orthophosphate (R10928, EC 3.1.3.95). Catalysed by myotubularin-related protein 1/2: mtm (137929574); myotubularin-related protein 3/4: 137923961; myotubularin-related protein 6/7/8: Mtmr6 (137923675).
  1-Phosphatidyl-1D-myo-inositol 5-phosphate <=> 1-Phosphatidyl-D-myo-inositol 4,5-bisphosphate. ATP + 1-Phosphatidyl-1D-myo-inositol 5-phosphate <=> ADP + 1-Phosphatidyl-D-myo-inositol 4,5-bisphosphate (R05803, EC 2.7.1.149). Catalysed by 1-phosphatidylinositol-5-phosphate 4-kinase: PIP4K (137923196).
  (S)-2-Aminobutanoate <=> 2-Oxobutanoate. (S)-2-Aminobutanoate + 2-Oxoglutarate <=> 2-Oxobutanoate + L-Glutamate (R10991, EC 2.6.1.42). Catalysed by branched-chain amino acid aminotransferase: Bcat.
  (S)-2-Aminobutanoate <=> 2-Oxobutanoate. L-Alanine + 2-Oxobutanoate <=> Pyruvate + (S)-2-Aminobutanoate (R10992, EC 2.6.1.44). Catalysed by alanine-glyoxylate transaminase / (R)-3-amino-2-methylpropionate-pyruvate transaminase: 137919586.
  (S)-2-Aminobutanoate <=> gamma-L-Glutamyl-L-2-aminobutyrate. ATP + L-Glutamate + (S)-2-Aminobutanoate <=> ADP + Orthophosphate + gamma-L-Glutamyl-L-2-aminobutyrate (R10993, EC 6.3.2.2). Catalysed by glutamate---cysteine ligase catalytic subunit: Gclc; glutamate---cysteine ligase regulatory subunit: Gclm.
  gamma-L-Glutamyl-L-2-aminobutyrate <=> Ophthalmate. ATP + gamma-L-Glutamyl-L-2-aminobutyrate + Glycine <=> ADP + Orthophosphate + Ophthalmate (R10994, EC 6.3.2.3). Catalysed by glutathione synthase: 137925435.
  1-Phosphatidyl-1D-myo-inositol 3,5-bisphosphate <=> 1-Phosphatidyl-1D-myo-inositol 3-phosphate. 1-Phosphatidyl-1D-myo-inositol 3,5-bisphosphate + H2O <=> 1-Phosphatidyl-1D-myo-inositol 3-phosphate + Orthophosphate (R12124, EC 3.1.3.-). Catalysed by phosphatidylinositol 3,5-bisphosphate 5-phosphatase: FIG4 (137932687).
  Polyprenol <=> Dolichol. Dolichol + NADP+ <=> Polyprenol + NADPH + H+ (R12299, EC 1.3.1.94). Catalysed by 3-oxo-5-alpha-steroid 4-dehydrogenase 3 / polyprenol reductase: 137928748, 137928929.
  Dolichol <=> Dolichyl phosphate. CTP + Dolichol <=> CDP + Dolichyl phosphate (R01018, EC 2.7.1.108). Catalysed by dolichol kinase: Dolk (137923374).
  Dolichal <=> ditrans,polycis-Polyprenal. Dolichal + NADP+ <=> ditrans,polycis-Polyprenal + NADPH + H+ (R13444, EC 1.3.1.94). Catalysed by 3-oxo-5-alpha-steroid 4-dehydrogenase 3 / polyprenol reductase: 137928748, 137928929.
  C22972 <=> C22966 + Hexadecanoic acid. C22972 + H2O <=> C22966 + Hexadecanoic acid (R12687, EC 3.-.-.-). Catalysed by GPI inositol-deacylase: PGAP1.
  C22966 <=> C22967. C22966 + H2O <=> C22967 + Unsaturated fatty acid (R13395, EC 3.1.1.-). Catalysed by post-GPI attachment to proteins factor 3: PGAP3.
  Acyl-[acyl-carrier protein] + Malonyl-[acyl-carrier protein] <=> 3-Oxoacyl-[acyl-carrier protein] + CO2 + Acyl-carrier protein (R02768, EC 2.3.1.179). Catalysed by 3-oxoacyl-[acyl-carrier-protein] synthase II: 137930418.

Other genes on the map:
  137919860: cytochrome b-c1 complex subunit Rieske, mitochondrial-like [K00411; EC 7.1.1.8]
  RFeSP (137922131): (RefSeq) cytochrome b-c1 complex subunit Rieske, mitochondrial [K00411; EC 7.1.1.8]
  Cyt-c1 (137919217): (RefSeq) cytochrome c1, heme protein, mitochondrial [K00413]
  UQCR-C2 (137919160): cytochrome b-c1 complex subunit 2, mitochondrial-like [K00415]
  137924129: cytochrome b-c1 complex subunit 6, mitochondrial-like [K00416]
  137926034: cytochrome b-c1 complex subunit 6, mitochondrial-like [K00416]
  Uccr (137926905): cytochrome b-c1 complex subunit 7-like [K00417]
  UQCR-Q (137928939): (RefSeq) cytochrome b-c1 complex subunit 8 [K00418]
  ox (137923943): (RefSeq) cytochrome b-c1 complex subunit 9 [K00419]
  Uqcr11 (137931722): cytochrome b-c1 complex subunit 10-like [K00420]
  137923111: (11Z)-hexadec-11-enoyl-CoA conjugase-like [K00507; EC 1.14.19.1]
  137923524: acyl-CoA Delta(11) desaturase-like [K00507; EC 1.14.19.1]
  137926199: acyl-CoA Delta(11) desaturase-like [K00507; EC 1.14.19.1]
  137926380: acyl-CoA Delta(11) desaturase-like [K00507; EC 1.14.19.1]
  DESAT4 (137932641): acyl-CoA Delta-9 desaturase-like [K00507; EC 1.14.19.1]
  137932882: acyl-CoA Delta-9 desaturase [K00507; EC 1.14.19.1]
  137933049: acyl-CoA Delta-9 desaturase-like [K00507; EC 1.14.19.1]
  Desat3 (137933050): acyl-CoA Delta-9 desaturase-like [K00507; EC 1.14.19.1]
  137933076: acyl-CoA Delta-9 desaturase-like isoform X1 [K00507; EC 1.14.19.1]
  BmorPDSN (137933085): acyl-CoA Delta-9 desaturase isoform X1 [K00507; EC 1.14.19.1]
  137933202: acyl-CoA Delta-9 desaturase-like [K00507; EC 1.14.19.1]
  Hsepi (137930459): (RefSeq) D-glucuronyl C5-epimerase [K01793; EC 5.1.3.17]
  ATPsynB (137920191): (RefSeq) ATP synthase subunit b, mitochondrial [K02127]
  137924656: ATP synthase subunit b, mitochondrial-like [K02127]
  ATPsynC (137922877): (RefSeq) ATP synthase lipid-binding protein, mitochondrial [K02128]
  ATPsynE (137926364): (RefSeq) ATP synthase subunit e, mitochondrial [K02129]
  ATPsynF (137932302): (RefSeq) putative ATP synthase subunit f, mitochondrial [K02130]
  ATPsynCF6 (137919828): (RefSeq) ATP synthase-coupling factor 6, mitochondrial [K02131]
  blw (137921462): (RefSeq) ATP synthase subunit alpha, mitochondrial [K02132]
  137926376: ATP synthase subunit beta, mitochondrial-like [K02133; EC 7.1.2.2]
  137931538: ATP synthase subunit beta, mitochondrial-like [K02133; EC 7.1.2.2]
  Atpsyn-beta (137931656): ATP synthase subunit beta, mitochondrial [K02133; EC 7.1.2.2]
  ATPsyndelta (137932693): (RefSeq) ATP synthase subunit delta, mitochondrial [K02134]
  sun (137931040): (RefSeq) protein stunted isoform X1 [K02135]
  ATPsyngamma (137924554): (RefSeq) ATP synthase subunit gamma, mitochondrial [K02136]
  137933638: ATP synthase subunit gamma, mitochondrial-like [K02136]
  ATPsynO (137933719): (RefSeq) ATP synthase subunit O, mitochondrial [K02137]
  ATPsynD (137919299): (RefSeq) ATP synthase subunit d, mitochondrial [K02138]
  137920038: ATP synthase subunit d, mitochondrial-like [K02138]
  ATPsynG (137926647): (RefSeq) ATP synthase subunit g, mitochondrial [K02140]
  137929934: ATP synthase subunit g, mitochondrial-like [K02140]
  VhaSFD (137919053): (RefSeq) V-type proton ATPase subunit H isoform X1 [K02144]
  137931565: V-type proton ATPase catalytic subunit [K02145; EC 7.1.2.2]
  VhaAC39-1 (137922064): (RefSeq) V-type proton ATPase subunit d [K02146]
  Vha55 (137926084): (RefSeq) V-type proton ATPase subunit [K02147]
  Vha44 (137924748): (RefSeq) V-type proton ATPase subunit [K02148]
  Vha26 (137920498): (RefSeq) V-type proton ATPase subunit E [K02150]
  Vha14-1 (137931458): (RefSeq) V-type proton ATPase subunit F [K02151]
  Vha13 (137925390): (RefSeq) V-type proton ATPase subunit G [K02152]
  137926294: V-type proton ATPase subunit e 2-like [K02153]
  137919785: V-type proton ATPase 116 kDa subunit a1-like [K02154]
  137931456: V-type proton ATPase 116 kDa subunit a 1-like [K02154]
  Vha100-2 (137931605): V-type proton ATPase 116 kDa subunit a 1-like [K02154]
  137931812: V-type proton ATPase 116 kDa subunit a 1-like isoform X1 [K02154]
  VATPc (137929052): V-type proton ATPase 16 kDa proteolipid subunit c [K02155]
  Cox11 (137919412): (RefSeq) cytochrome c oxidase assembly protein COX11, mitochondrial [K02258]
  Cox17 (137918918): (RefSeq) cytochrome c oxidase copper chaperone [K02260]
  137925411: cytochrome c oxidase subunit 4 isoform 1, mitochondrial-like [K02263]
  137925757: cytochrome c oxidase subunit 4 isoform 1, mitochondrial-like [K02263]
  COX5A (137926775): (RefSeq) cytochrome c oxidase subunit 5A, mitochondrial [K02264]
  137925491: cytochrome c oxidase subunit 5B, mitochondrial-like [K02265]
  levy (137933412): (RefSeq) cytochrome c oxidase subunit 6A1, mitochondrial [K02266]
  COX6B (137919348): (RefSeq) uncharacterized protein COX6B [K02267]
  cype (137925556): cytochrome c oxidase subunit 6C-like [K02268]
  137932958: uncharacterized protein [K02270]
  Oscillin (137923831): (RefSeq) glucosamine-6-phosphate isomerase isoform X1 [K02564; EC 3.5.99.6]
  sfl (137930810): (RefSeq) bifunctional heparan sulfate N-deacetylase/N-sulfotransferase isoform X1 [K02577; EC 3.5.1.-, 2.8.2.8]
  137933221: acetyl-coenzyme [K03372; EC 2.3.1.-]
  VhaPPA1-1 (137930886): (RefSeq) V-type proton ATPase 21 kDa proteolipid subunit c'' [K03661]
  VhaAC45 (137926302): (RefSeq) V-type proton ATPase subunit S1 [K03662]
  137926448: uncharacterized protein [K03662]
  ND-18 (137921545): (RefSeq) NADH dehydrogenase [ubiquinone] iron-sulfur protein 4, mitochondrial [K03937]
  ND-15 (137921577): (RefSeq) NADH dehydrogenase [ubiquinone] iron-sulfur protein 5 [K03938]
  ND-13A (137922076): (RefSeq) NADH dehydrogenase [ubiquinone] iron-sulfur protein 6, mitochondrial [K03939]
  ND-MWFE (137926767): (RefSeq) NADH dehydrogenase [ubiquinone] 1 alpha subcomplex subunit 1 [K03945]
  ND-B8 (137929753): (RefSeq) NADH dehydrogenase [ubiquinone] 1 alpha subcomplex subunit 2 [K03946]
  ND-MLRQ (137925420): (RefSeq) cytochrome c oxidase subunit NDUFA4 [K03948]
  ND-13B (137926542): (RefSeq) NADH dehydrogenase [ubiquinone] 1 alpha subcomplex subunit 5 [K03949]
  137933237: NADH dehydrogenase [ubiquinone] 1 alpha subcomplex subunit 6-like [K03950]
  137933366: NADH dehydrogenase [ubiquinone] 1 alpha subcomplex subunit 6-like [K03950]
  137924257: uncharacterized protein [K03951]
  137932851: uncharacterized protein [K03951]
  ND-19 (137922784): (RefSeq) NADH dehydrogenase [ubiquinone] 1 alpha subcomplex subunit 8 [K03952]
  ND-39 (137928695): (RefSeq) NADH dehydrogenase [ubiquinone] 1 alpha subcomplex subunit 9, mitochondrial [K03953]
  ND-42 (137925427): (RefSeq) NADH dehydrogenase [ubiquinone] 1 alpha subcomplex subunit 10, mitochondrial [K03954]
  ND-ACP (137933313): (RefSeq) acyl carrier protein, mitochondrial isoform X1 [K03955]
  137921367: NADH dehydrogenase [ubiquinone] 1 alpha subcomplex subunit 11-like [K03956]
  ND-B14.7 (137921583): (RefSeq) NADH dehydrogenase [ubiquinone] 1 alpha subcomplex subunit 11 [K03956]
  137931743: NADH dehydrogenase [ubiquinone] 1 beta subcomplex subunit 2, mitochondrial-like [K03958]
  ND-B12 (137925571): (RefSeq) NADH dehydrogenase [ubiquinone] 1 beta subcomplex subunit 3 [K03959]
  ND-B15 (137918341): (RefSeq) NADH dehydrogenase [ubiquinone] 1 beta subcomplex subunit 4 [K03960]
  ND-SGDH (137918779): (RefSeq) NADH dehydrogenase [ubiquinone] 1 beta subcomplex subunit 5, mitochondrial [K03961]
  ND-B17 (137926566): (RefSeq) uncharacterized protein ND-B17 [K03962]
  ND-B18 (137931103): (RefSeq) NADH dehydrogenase [ubiquinone] 1 beta subcomplex subunit 7 [K03963]
  ND-ASHI (137929510): (RefSeq) NADH dehydrogenase [ubiquinone] 1 beta subcomplex subunit 8, mitochondrial [K03964]
  ND-B22 (137925546): (RefSeq) NADH dehydrogenase [ubiquinone] 1 beta subcomplex subunit 9 [K03965]
  ND-PDSW (137932222): (RefSeq) NADH dehydrogenase [ubiquinone] 1 beta subcomplex subunit 10 [K03966]
  ND-B14.5B (137932959): (RefSeq) NADH dehydrogenase [ubiquinone] 1 subunit C2 [K03968]
  PIG-K (137921560): (RefSeq) putative GPI-anchor transamidase [K05290]
  PIG-S (137924034): (RefSeq) GPI transamidase component PIG-S [K05291]
  PIG-T (137926850): (RefSeq) GPI transamidase component PIG-T [K05292]
  PIG-U (137926825): (RefSeq) phosphatidylinositol glycan anchor biosynthesis class U protein [K05293]
  137918707: cytochrome c [K08738]
  NP15.6 (137930299): (RefSeq) NADH dehydrogenase [ubiquinone] 1 beta subcomplex subunit 11, mitochondrial [K11351]
  137918733: probable NADH dehydrogenase [ubiquinone] 1 alpha subcomplex subunit 12 [K11352]
  ND-B17.2 (137922834): probable NADH dehydrogenase [ubiquinone] 1 alpha subcomplex subunit 12 [K11352]
  ND-B16.6 (137923284): (RefSeq) NADH dehydrogenase [ubiquinone] 1 alpha subcomplex subunit 13 [K11353]
  Cyp307a1 (137927462): cytochrome P450 307a1-like [K14939]
  Pfrx (137933137): (RefSeq) 6-phosphofructo-2-kinase/fructose-2, 6-bisphosphatase isoform X1 [K19029; EC 2.7.1.105, 3.1.3.46]
  Tdc2 (137930510): (RefSeq) aromatic-L-amino-acid decarboxylase [K22329; EC 4.1.1.25]

Name of this pathway: Metabolic pathways - Battus philenor (pipe-vine swallowtail)
KEGG pathway bphi01100

Modules complete in this genome:
  Serine biosynthesis, glycerate-3P => serine (M00020)
  GABA (gamma-Aminobutyrate) shunt (M00027)
  C10-C20 isoprenoid biosynthesis, non-plant eukaryotes (M00367)
  Methionine degradation (M00035)
  Ubiquinone biosynthesis, eukaryotes, 4-hydroxybenzoate + polyprenyl-PP => ubiquinone (M00128)
  Pyrimidine degradation, uracil => beta-alanine, thymine => 3-aminoisobutanoate (M00046)
  Adenine ribonucleotide biosynthesis, IMP => ADP,ATP (M00049)
  Guanine ribonucleotide biosynthesis, IMP => GDP,GTP (M00050)
  Pyrimidine ribonucleotide biosynthesis, UMP => UDP/UTP,CDP/CTP (M00052)
  Inositol phosphate metabolism, PI=> PIP2 => Ins(1,4,5)P3 => Ins(1,3,4,5)P4 (M00130)
  Inositol phosphate metabolism, Ins(1,3,4)P3 => phytate (M00132)
  Polyamine biosynthesis, arginine => ornithine => putrescine (M00134)
  Lysine degradation, lysine => saccharopine => acetoacetyl-CoA (M00032)
  Deoxyribonucleotide biosynthesis, ADP/GDP/CDP/UDP => dATP/dGTP/dCTP/dUTP (M00053)
  Leucine degradation, leucine => acetoacetate + acetyl-CoA (M00036)
  beta-Oxidation, acyl-CoA synthesis (M00086)
  GABA biosynthesis, eukaryotes, putrescine => GABA (M00135)
  C1-unit interconversion, eukaryotes (M00141)
  N-glycan precursor biosynthesis (M00055)
  Glycosaminoglycan biosynthesis, linkage tetrasaccharide (M00057)
  Glycosaminoglycan biosynthesis, heparan sulfate backbone (M00059)
  Cysteine biosynthesis, homocysteine + serine => cysteine (M00338)
  Tyrosine degradation, tyrosine => homogentisate (M00044)
  NADH dehydrogenase (ubiquinone) Fe-S protein/flavoprotein complex, mitochondria (M00143)
  Succinate dehydrogenase (ubiquinone) (M00148)
  Citrate cycle, first carbon oxidation, oxaloacetate => 2-oxoglutarate (M00010)
  Citrate cycle, second carbon oxidation, 2-oxoglutarate => oxaloacetate (M00011)
  Glycolysis, core module involving three-carbon compounds (M00002)
  Gluconeogenesis, oxaloacetate => fructose-6P (M00003)
  Pentose phosphate pathway (Pentose phosphate cycle) (M00004)
  PRPP biosynthesis, ribose-5P => PRPP (M00005)
  Pentose phosphate pathway, oxidative phase, glucose-6P => ribulose-5P (M00006)
  Glycolysis (Embden-Meyerhof pathway), glucose => pyruvate (M00001)
  Glutathione biosynthesis, glutamate => glutathione (M00118)
  Fatty acid elongation in endoplasmic reticulum (M00415)
  Pentose phosphate pathway, non-oxidative phase, fructose-6P => ribose-5P (M00007)
  Citrate cycle (TCA cycle, Krebs cycle) (M00009)
  Malonate semialdehyde pathway, propanoyl-CoA => acetyl-CoA (M00013)
  Glucuronate pathway (uronate pathway) (M00014)
  Proline biosynthesis, glutamate => proline (M00015)
  Coenzyme A biosynthesis, pantothenate => CoA (M00120)
  C5 isoprenoid biosynthesis, mevalonate pathway (M00095)
  Acylglycerol degradation (M00098)
  Sphingosine biosynthesis (M00099)
  Sphingosine degradation (M00100)
  Purine degradation, xanthine => urea (M00546)
  UDP-Glc biosynthesis, Glc => UDP-Glc (M00549)
  Glycine cleavage system (M00621)
  Galactose degradation, Leloir pathway, galactose => alpha-D-glucose-1P (M00632)
  UDP-Gal biosynthesis, Gal => UDP-Gal (M00554)
  N-glycosylation by oligosaccharyltransferase (M00072)
  N-glycan precursor trimming (M00073)
  V-type ATPase, eukaryotes (M00160)
  Fatty acid biosynthesis, initiation (M00082)
  Fatty acid biosynthesis, elongation (M00083)
  Pyruvate oxidation, pyruvate => acetyl-CoA (M00307)
  Fatty acid elongation in mitochondria (M00085)
  beta-Oxidation (M00087)
  Triacylglycerol biosynthesis (M00089)
  Phosphatidylcholine (PC) biosynthesis, choline => PC (M00090)
  Phosphatidylethanolamine (PE) biosynthesis, ethanolamine => PE (M00092)
  Ceramide biosynthesis (M00094)
  Heme biosynthesis, animals and fungi, glycine => heme (M00868)
  Tetrahydrobiopterin biosynthesis, GTP => BH4 (M00842)
  Arginine biosynthesis, ornithine => arginine (M00844)
  Glycogen degradation, glycogen => glucose-6P (M00855)
  Lipoic acid biosynthesis, eukaryotes, octanoyl-ACP => dihydrolipoyl-H (M00882)
  Lipoic acid biosynthesis, animals and bacteria, octanoyl-ACP => dihydrolipoyl-H => dihydrolipoyl-E2 (M00883)
  Molybdenum cofactor biosynthesis, GTP => molybdenum cofactor (M00880)
  UDP-GlcNAc biosynthesis, eukaryotes, Fru-6P => UDP-GlcNAc (M00892)
  Pyrimidine deoxyribonucleotide biosynthesis, UDP => dTTP (M00938)
  Proline degradation, proline => glutamate (M00970)
  Proline metabolism (M00972)
  Guanine ribonucleotide degradation, GMP => Urate (M00959)
  Adenine ribonucleotide degradation, AMP => Urate (M00958)
  GDP-L-Fuc biosynthesis, GDP-Man => GDP-L-Fuc (M01016)
  GPI-anchor remodeling (M00983)
  Molting hormone biosynthesis, insects, 2,22,25-trideoxyecdysone => ecdysone => 20-hydroxyecdysone (M01013)
  GDP-Man biosynthesis, Man => GDP-Man (M01015)
  Juvenile hormone biosynthesis, insects, farnesyl-PP => juvenile hormone III (M01047)
  GDP-Man biosynthesis, Fru-6P => GDP-Man (M01000)
